# Galactose metabolism - Streptococcus suis ST3 (serotype 3)
KEGG pathway sst00052
Organism: Streptococcus suis ST3 (serotype 3) (Prokaryotes > Bacteria > Bacilli > Streptococcus)
Genes are placed on KEGG's reference pathway by orthology. The organism may not use every step.
Class: Metabolism > Carbohydrate metabolism

Galactose degradation, Leloir pathway, galactose => alpha-D-glucose-1P (module M00632, complete in this genome)
1. D-Galactose <=> alpha-D-Galactose (R10619, EC 5.1.3.3). Catalysed by aldose 1-epimerase: SSUST3_0477.
2. alpha-D-Galactose => alpha-D-Galactose 1-phosphate. ATP + alpha-D-Galactose <=> ADP + alpha-D-Galactose 1-phosphate (R01092, EC 2.7.1.6). Catalysed by galactokinase: galK (SSUST3_0368).
3. alpha-D-Galactose 1-phosphate + UDP-glucose <=> UDP-alpha-D-galactose + D-Glucose 1-phosphate. UDP-glucose + alpha-D-Galactose 1-phosphate <=> D-Glucose 1-phosphate + UDP-alpha-D-galactose (R00955, EC 2.7.7.12). Catalysed by UDPglucose--hexose-1-phosphate uridylyltransferase: galT (SSUST3_0369).
4. UDP-alpha-D-galactose <=> UDP-glucose. UDP-glucose <=> UDP-alpha-D-galactose (R00291, EC 5.1.3.2). Catalysed by UDP-glucose 4-epimerase: SSUST3_1300.

Further reactions
UDP-alpha-D-galactose <=> UDP-alpha-D-galactofuranose (R00505, EC 5.4.99.9). Catalysed by UDP-galactopyranose mutase: glf (SSUST3_0763).
D-Tagatose 6-phosphate <=> D-Tagatose 1,6-bisphosphate. D-Tagatose 6-phosphate + ATP <=> D-Tagatose 1,6-bisphosphate + ADP (R03236, EC 2.7.1.11, 2.7.1.144). Catalysed by 6-phosphofructokinase 1: pfk (SSUST3_1282); tagatose 6-phosphate kinase: SSUST3_1072.
D-Tagatose 1,6-bisphosphate <=> Glycerone phosphate + D-Glyceraldehyde 3-phosphate (R01069, EC 4.1.2.40). Catalysed by tagatose 1,6-diphosphate aldolase: lacD1 (SSUST3_1071), SSUST3_1268.
D-Tagatose 6-phosphate <=> D-Tagatose 1,6-bisphosphate. CTP + D-Tagatose 6-phosphate <=> CDP + D-Tagatose 1,6-bisphosphate (R03237, EC 2.7.1.11). Catalysed by 6-phosphofructokinase 1: pfk.
D-Tagatose 6-phosphate <=> D-Tagatose 1,6-bisphosphate. UTP + D-Tagatose 6-phosphate <=> UDP + D-Tagatose 1,6-bisphosphate (R03238, EC 2.7.1.11). Catalysed by 6-phosphofructokinase 1: pfk.
D-Tagatose 6-phosphate <=> D-Tagatose 1,6-bisphosphate. ITP + D-Tagatose 6-phosphate <=> IDP + D-Tagatose 1,6-bisphosphate (R03239, EC 2.7.1.11). Catalysed by 6-phosphofructokinase 1: pfk.
alpha-D-Glucose <=> alpha-D-Glucose 6-phosphate. ATP + alpha-D-Glucose <=> ADP + alpha-D-Glucose 6-phosphate (R01786, EC 2.7.1.2). Catalysed by glucokinase: SSUST3_0967.
Lactose => Lactose 6'-phosphate. Protein N(pi)-phospho-L-histidine + Lactose <=> Protein histidine + Lactose 6'-phosphate (R04393, EC 2.7.1.207). Catalysed by lactose PTS system EIIA component: lacF1 (SSUST3_1069); lactose PTS system EIICB component: SSUST3_1068.
Lactose 6'-phosphate => D-Galactose 6-phosphate. Lactose 6'-phosphate + H2O <=> beta-D-Glucose + D-Galactose 6-phosphate (R03256, EC 3.2.1.85). Catalysed by 6-phospho-beta-galactosidase: lacG1 (SSUST3_1067).
D-Galactose 6-phosphate <=> D-Tagatose 6-phosphate (R03240, EC 5.3.1.26). Catalysed by galactose-6-phosphate isomerase: lacB1 (SSUST3_1073), lacA1 (SSUST3_1074).
Galactan => D-Galactose. Galactan + H2O <=> D-Galactose + Galactan (R01105, EC 3.2.1.23). Catalysed by beta-galactosidase: SSUST3_0472.
alpha-D-Galactosyl-(1->3)-1D-myo-inositol <=> D-Galactose + myo-Inositol. alpha-D-Galactosyl-(1->3)-1D-myo-inositol + H2O <=> myo-Inositol + D-Galactose (R01194, EC 3.2.1.22). Catalysed by alpha-galactosidase: SSUST3_0179, SSUST3_1400.
Raffinose => Sucrose. Raffinose + H2O <=> D-Galactose + Sucrose (R01103, EC 3.2.1.22). Catalysed by alpha-galactosidase: SSUST3_0179, SSUST3_1400.
Sucrose => D-Glucose + D-Fructose. Sucrose + H2O <=> D-Fructose + D-Glucose (R00801, EC 3.2.1.26). Catalysed by beta-fructofuranosidase: SSUST3_0650, SSUST3_1655.
Raffinose => Melibiose. Raffinose + H2O <=> Melibiose + D-Fructose (R02410, EC 3.2.1.26). Catalysed by beta-fructofuranosidase: SSUST3_0650, SSUST3_1655.
Melibiose => D-Galactose + D-Glucose. Melibiose + H2O <=> D-Galactose + D-Glucose (R01101, EC 3.2.1.22). Catalysed by alpha-galactosidase: SSUST3_0179, SSUST3_1400.
Stachyose => D-Galactose + Raffinose. Stachyose + H2O <=> Raffinose + D-Galactose (R03634, EC 3.2.1.22). Catalysed by alpha-galactosidase: SSUST3_0179, SSUST3_1400.
Stachyose => D-Gal alpha 1->6D-Gal alpha 1->6D-Glucose. Stachyose + H2O <=> D-Gal alpha 1->6D-Gal alpha 1->6D-Glucose + D-Fructose (R03635, EC 3.2.1.26). Catalysed by beta-fructofuranosidase: SSUST3_0650, SSUST3_1655.
D-Gal alpha 1->6D-Gal alpha 1->6D-Glucose => Melibiose + D-Galactose. D-Gal alpha 1->6D-Gal alpha 1->6D-Glucose + H2O <=> D-Galactose + Melibiose (R05549, EC 3.2.1.22). Catalysed by alpha-galactosidase: SSUST3_0179, SSUST3_1400.
D-Glucose 1-phosphate <=> UDP-glucose. UTP + D-Glucose 1-phosphate <=> Diphosphate + UDP-glucose (R00289, EC 2.7.7.9). Catalysed by UTP--glucose-1-phosphate uridylyltransferase: SSUST3_1888.
D-Glucose 1-phosphate <=> alpha-D-Glucose 6-phosphate (R00959, EC 5.4.2.2). Catalysed by phosphoglucomutase: SSUST3_0849.
3-beta-D-Galactosyl-sn-glycerol <=> Glycerol + D-Galactose. 3-beta-D-Galactosyl-sn-glycerol + H2O <=> D-Galactose + Glycerol (R01104, EC 3.2.1.22). Catalysed by alpha-galactosidase: SSUST3_0179, SSUST3_1400.
Epimelibiose <=> D-Mannose + D-Galactose. Epimelibiose + H2O <=> D-Mannose + D-Galactose (R01329, EC 3.2.1.22). Catalysed by alpha-galactosidase: SSUST3_0179, SSUST3_1400.
Melibiitol <=> D-Sorbitol + D-Galactose. Melibiitol + H2O <=> D-Sorbitol + D-Galactose (R02926, EC 3.2.1.22). Catalysed by alpha-galactosidase: SSUST3_0179, SSUST3_1400.
N-Acetyl-D-galactosamine => N-Acetyl-D-galactosamine 6-phosphate. N-Acetyl-D-galactosamine + Protein N(pi)-phospho-L-histidine <=> N-Acetyl-D-galactosamine 6-phosphate + Protein histidine (R08366, EC 2.7.1.-). Catalysed by N-acetylgalactosamine PTS system EIIA component: SSUST3_1232; N-acetylgalactosamine PTS system EIIB component: agaV (SSUST3_1230); N-acetylgalactosamine PTS system EIIC component: SSUST3_1229; N-acetylgalactosamine PTS system EIID component: SSUST3_1228.
D-Galactosamine 6-phosphate => D-Tagatose 6-phosphate. D-Galactosamine 6-phosphate + H2O <=> D-Tagatose 6-phosphate + Ammonia (R08365, EC 3.5.99.-). Catalysed by D-galactosamine 6-phosphate deaminase/isomerase: agaS (SSUST3_0197).
D-Galactosamine => D-Galactosamine 6-phosphate. D-Galactosamine + Protein N(pi)-phospho-L-histidine <=> D-Galactosamine 6-phosphate + Protein histidine (R08367, EC 2.7.1.-). Catalysed by N-acetylgalactosamine PTS system EIIA component: SSUST3_1232.

Modules complete in this genome
Galactose degradation, Leloir pathway, galactose => alpha-D-glucose-1P (M00632)
UDP-Gal biosynthesis, Gal => UDP-Gal (M00554)
UDP-Galf biosynthesis, UDP-Glc => UDP-Galf (M01004)
